A KEGG organism pathway
Organism: Marinomonas sp. THO17 (Prokaryotes > Bacteria > other Gammaproteobacteria > Marinomonas)
Genes are placed on KEGG's reference pathway by orthology. The organism may not use every step.
Only part of this genome's gene assignments is listed here.

## Reactions
- Sulfate => Adenylyl sulfate. ATP + Sulfate <=> Diphosphate + Adenylyl sulfate (R00529, EC 2.7.7.4). Catalysed by sulfate adenylyltransferase subunit 1: cysN (THO17_04070); sulfate adenylyltransferase subunit 2: cysD (THO17_04060).
- 3'-Phosphoadenylyl sulfate => Sulfite. Thioredoxin + 3'-Phosphoadenylyl sulfate <=> Thioredoxin disulfide + Sulfite + Adenosine 3',5'-bisphosphate (R02021, EC 1.8.4.8). Catalysed by phosphoadenosine phosphosulfate reductase: THO17_09440.
- Hydrogen sulfide => L-Cysteine. O-Acetyl-L-serine + Hydrogen sulfide <=> L-Cysteine + Acetate (R00897, EC 2.5.1.47). Catalysed by cysteine synthase: cysK (THO17_06890).

Name of this pathway: Sulfur cycle - Marinomonas sp. THO17
KEGG pathway math01320
Class: Pathway map

## Modules complete in this genome
- Cysteine biosynthesis, serine => cysteine (M00021)
